Nucleotides and nucleic acids in an organism or community that the file does not name
Subsystem of SRR9206022.asm1 (Gibbons-Lab/2021_microbiome_course_data), a genome-scale metabolic model of an organism or community that the file does not name. It holds 4 reactions and 3 genes.
The model file names no subsystems; reactions are grouped by the subsystem or pathway that their identifiers have in BiGG, VMH, KEGG or MetaCyc, so a group may be only a fragment of its pathway.

1. 3  nucleotidase  guanosine 3  phosphate, EC 3.1.3.6
   Guanosine 3 phosphate + H2O ⇌ Guanosine + Phosphate  (cytosol)
   Genes: k141_326_12

2. Deoxycytidine kinase, EC 2.7.1.145, 2.7.1.213, 2.7.1.74
   ATP + Deoxycytidine → ADP + DCMP + H+  (cytosol)
   Genes: k141_1042_59

3. Phosphoribosylformylglycinamidine synthase, EC 6.3.5.3
   ATP + N2-Formyl-N1-(5-phospho-D-ribosyl)glycinamide + L-Glutamine + H2O → ADP + 2-(Formamido)-N1-(5-phospho-D-ribosyl)acetamidine + L-Glutamate + 2 H+ + Phosphate  (cytosol)
   Genes: k141_227_10

4. Uricase, EC 1.7.3.3
   2 H2O + O2 + Urate → Allantoin + CO2 + Hydrogen peroxide  (cytosol)

Genes: k141_326_12, k141_1042_59, k141_227_10